m9-EX_glcn_e:10.0-EX_tyr__L_e:15.0Context_Model (extrevaro/e-merlin): Lipopolysaccharide Biosynthesis / Recycling
Organism: Escherichia coli str. K-12 substr. MG1655
43 reactions and 42 genes.
The model file names no subsystems; reactions are grouped by the subsystem or pathway that their identifiers have in BiGG, VMH, KEGG or MetaCyc, so a group may be only a fragment of its pathway.

1. 3-deoxy -D-manno-octulosonic -acid 8-phosphate synthase (KDOPS), EC 2.5.1.55
   D-Arabinose 5-phosphate + H2O + Phosphoenolpyruvate → Phosphate + 3-Deoxy-D-manno-octulosonate 8-phosphate  (cytosol)
   Genes: kdsA

2. 3-deoxy-manno-octulosonate-8-phosphatase (KDOPP), EC 3.1.3.45
   H2O + 3-Deoxy-D-manno-octulosonate 8-phosphate → Phosphate + 3-Deoxy-D-manno-2-octulosonate  (cytosol)
   Genes: kdsC

3. 3-deoxy-manno-octulosonate cytidylyltransferase (KDOCT2), EC 2.7.7.38
   CTP C9H12N3O14P3 + 3-Deoxy-D-manno-2-octulosonate → CMP-3-deoxy-D-manno-octulosonate + Diphosphate  (cytosol)
   Genes: kdsB

4. 3-deoxy-D-manno-octulosonic acid transferase (MOAT), EC 2.4.99.12
   CMP-3-deoxy-D-manno-octulosonate + 2,3,2'3'-Tetrakis(beta-hydroxymyristoyl)-D-glucosaminyl-1,6-beta-D-glucosamine 1,4'-bisphosphate → CMP C9H12N3O8P + H+ + KDO-lipid IV(A)  (cytosol)
   Genes: waaA

5. 3-deoxy-D-manno-octulosonic acid transferase (MOAT2), EC 2.4.99.13
   CMP-3-deoxy-D-manno-octulosonate + KDO-lipid IV(A) → CMP C9H12N3O8P + H+ + KDO(2)-lipid IV(A)  (cytosol)
   Genes: waaA

6. Endotoxin Synthesis (lauroyl transferase) (EDTXS1), EC 2.3.1.241
   Dodecanoyl-ACP (n-C12:0ACP) + KDO(2)-lipid IV(A) → Acyl carrier protein + KDO(2)-lipid IV(A) with laurate  (cytosol)
   Genes: lpxL

7. UDP-N-acetylglucosamine acyltransferase (UAGAAT), EC 2.3.1.129
   (R)-3-Hydroxytetradecanoyl-[acyl-carrier protein] + UDP-N-acetyl-D-glucosamine ⇌ Acyl carrier protein + UDP-3-O-(3-hydroxytetradecanoyl)-N-acetylglucosamine  (cytosol)
   Genes: lpxA and acpP

8. UDP-3-O-acetylglucosamine deacetylase (UHGADA), EC 3.5.1.108
   H2O + UDP-3-O-(3-hydroxytetradecanoyl)-N-acetylglucosamine → Acetate + UDP-3-O-(3-hydroxytetradecanoyl)-D-glucosamine  (cytosol)
   Genes: lpxC

9. UDP-3-O-(3-hydroxymyristoyl)glucosamine acyltransferase (U23GAAT), EC 2.3.1.191
   (R)-3-Hydroxytetradecanoyl-[acyl-carrier protein] + UDP-3-O-(3-hydroxytetradecanoyl)-D-glucosamine → Acyl carrier protein + H+ + UDP-2,3-bis(3-hydroxytetradecanoyl)glucosamine  (cytosol)
   Genes: lpxD

10. Lipid A disaccaride synthase (LPADSS), EC 2.4.1.182
   2,3-Bis(3-hydroxytetradecanoyl)-beta-D-glucosaminyl 1-phosphate + UDP-2,3-bis(3-hydroxytetradecanoyl)glucosamine → Lipid A Disaccharide + H+ + UDP C9H11N2O12P2  (cytosol)
   Genes: lpxB

11. Tetraacyldisaccharide 4'kinase (TDSK), EC 2.7.1.130
   ATP C10H12N5O13P3 + Lipid A Disaccharide → ADP C10H12N5O10P2 + 2,3,2'3'-Tetrakis(beta-hydroxymyristoyl)-D-glucosaminyl-1,6-beta-D-glucosamine 1,4'-bisphosphate + H+  (cytosol)
   Genes: lpxK

12. UDP-sugar hydrolase (USHD), EC 3.6.1.54
   H2O + UDP-2,3-bis(3-hydroxytetradecanoyl)glucosamine → 2,3-Bis(3-hydroxytetradecanoyl)-beta-D-glucosaminyl 1-phosphate + 2 H+ + UMP C9H11N2O9P  (cytosol)
   Genes: lpxH

13. Endotoxin Synthesis (myristoyl transferase) (EDTXS2), EC 2.3.1.243
   Myristoyl-ACP (n-C14:0ACP) + KDO(2)-lipid IV(A) with laurate → Acyl carrier protein + KDO(2)-lipid (A)  (cytosol)
   Genes: lpxM

14. Heptosyltransferase I (LPS core synthesis) (HEPT1), EC 2.4
   ADP-L-glycero-D-manno-heptose + KDO(2)-lipid (A) → ADP C10H12N5O10P2 + H+ + Heptosyl-kdo2-lipidA  (cytosol)
   Genes: waaC

15. Heptosyltransferase II (LPS core synthesis) (HEPT2), EC 2
   ADP-L-glycero-D-manno-heptose + Heptosyl-kdo2-lipidA → ADP C10H12N5O10P2 + H+ + Heptosyl-heptosyl-kdo2-lipidA  (cytosol)
   Genes: waaF

16. LPS heptose kinase I (LPS core synthesis) (HEPK1)
   ATP C10H12N5O13P3 + Heptosyl-heptosyl-kdo2-lipidA → ADP C10H12N5O10P2 + H+ + Phospho-heptosyl-heptosyl-kdo2-lipidA  (cytosol)
   Genes: waaP

17. Heptosyltransferase III (LPS core synthesis) (HEPT3)
   ADP-L-glycero-D-manno-heptose + Phospho-heptosyl-heptosyl-kdo2-lipidA → ADP C10H12N5O10P2 + H+ + Heptosyl-phospho-heptosyl-heptosyl-kdo2-lipidA  (cytosol)
   Genes: waaQ

18. LPS heptose kinase II (LPS core synthesis) (HEPK2)
   ATP C10H12N5O13P3 + Heptosyl-phospho-heptosyl-heptosyl-kdo2-lipidA → ADP C10H12N5O10P2 + H+ + Phospho-heptosyl-phospho-heptosyl-heptosyl-kdo2-lipidA  (cytosol)
   Genes: waaY

19. 3-deoxy-D-manno-octulosonic acid transferase III (LPS core biosynthesis) (MOAT3C)
   CMP-3-deoxy-D-manno-octulosonate + Phospho-heptosyl-phospho-heptosyl-heptosyl-kdo2-lipidA → CMP C9H12N3O8P + H+ + Kdo-phospho-heptosyl-phospho-heptosyl-heptosyl-kdo2-lipidA  (cytosol)
   Genes: waaZ

20. Rhamnosyltransferase I (LPS core biosynthesis) (RHAT1)
   DTDP-L-rhamnose + Kdo-phospho-heptosyl-phospho-heptosyl-heptosyl-kdo2-lipidA → DTDP C10H13N2O11P2 + H+ + Inner core oligosaccharide lipid A (E coli)  (cytosol)
   Genes: waaS

21. Glucosyltransferase I (LPS core synthesis) (GLCTR1)
   Inner core oligosaccharide lipid A (E coli) + UDPglucose → Glucosyl-inner core oligosaccharide lipid A + H+ + UDP C9H11N2O12P2  (cytosol)
   Genes: waaG

22. Galactosyltransferase I (LPS core synthesis) (GALT1)
   Glucosyl-inner core oligosaccharide lipid A + UDPglucose → Galactosyl-glucosyl-inner core oligosaccharide lipid A + H+ + UDP C9H11N2O12P2  (cytosol)
   Genes: waaB

23. Glucosyltransferase II (LPS core synthesis) (GLCTR2)
   Galactosyl-glucosyl-inner core oligosaccharide lipid A + UDPglucose → Glucosyl-galactosyl-glucosyl-inner core oligosaccharide lipid A + H+ + UDP C9H11N2O12P2  (cytosol)
   Genes: waaO

24. Glucosyltransferase III (LPS core synthesis) (GLCTR3)
   Glucosyl-galactosyl-glucosyl-inner core oligosaccharide lipid A + UDPglucose → Glucosyl-glucosyl-galactosyl-glucosyl-inner core oligosaccharide lipid A + H+ + UDP C9H11N2O12P2  (cytosol)
   Genes: waaJ

25. Heptosyltransferase IV (LPS core synthesis) (HEPT4), EC 2.4.1.56
   ADP-L-glycero-D-manno-heptose + Glucosyl-glucosyl-galactosyl-glucosyl-inner core oligosaccharide lipid A → ADP C10H12N5O10P2 + Core oligosaccharide lipid A + H+  (cytosol)
   Genes: waaU

26. Core oligosaccharide lipid A transport via ABC system (periplasm) (COLIPAabcpp)
   ATP C10H12N5O13P3 [cytosol] + Core oligosaccharide lipid A [cytosol] + H2O [cytosol] → ADP C10H12N5O10P2 [cytosol] + H+ [cytosol] + Phosphate [cytosol] + Core oligosaccharide lipid A [periplasm]
   Genes: msbA

27. Core oligosaccharide lipid A transport via ABC system (periplasm to extracellular) (COLIPAabctex)
   ATP C10H12N5O13P3 [cytosol] + H2O [cytosol] + Core oligosaccharide lipid A [periplasm] → ADP C10H12N5O10P2 [cytosol] + H+ [cytosol] + Phosphate [cytosol] + Core oligosaccharide lipid A [extracellular space]
   Genes: lptC and lptA and lptB and lptF and lptG

28. Lipid A transport via ABC system (periplasm) (LIPAabcpp)
   ATP C10H12N5O13P3 [cytosol] + KDO(2)-lipid (A) [cytosol] + H2O [cytosol] → ADP C10H12N5O10P2 [cytosol] + H+ [cytosol] + Phosphate [cytosol] + KDO(2)-lipid (A) [periplasm]
   Genes: msbA

29. Phosphoethanolamine transferase (c-C16:1) (PETNT161pp)
   KDO(2)-lipid (A) + Phosphatidylethanolamine (dihexadec-9enoyl, n-C16:1) → 1,2-Diacyl-sn-glycerol (dihexadec-9-enoyl, n-C16:1) + Phosphoethanolamine KDO(2)-lipid (A)  (periplasm)
   Genes: eptB

30. Phosphoethanolamine transferase (c-C16:1) (PETNT181pp)
   KDO(2)-lipid (A) + Phosphatidylethanolamine (dioctadec-11-enoyl, n-C18:1) → 1,2-Diacyl-sn-glycerol (dioctadec-11-enoyl, n-C18:1) + Phosphoethanolamine KDO(2)-lipid (A)  (periplasm)
   Genes: eptB

31. Lipid (cold) A transport via ABC system (periplasm) (LIPACabcpp)
   ATP C10H12N5O13P3 [cytosol] + Cold adapted KDO(2)-lipid (A) [cytosol] + H2O [cytosol] → ADP C10H12N5O10P2 [cytosol] + H+ [cytosol] + Phosphate [cytosol] + Cold adapted KDO(2)-lipid (A) [periplasm]
   Genes: msbA

32. Rhamanosyl-N-acetylglucosamyl-undecaprenyl diphosphate O-acetyltransferase (LPS O16 antigen biosynthesis) (O16AT)
   Acetyl-CoA + Rhamanosyl-N-acetylglucosamyl-undecaprenyl diphosphate → O-acetyl-rhamanosyl-N-acetylglucosamyl-undecaprenyl diphosphate + CoA  (cytosol)
   Genes: wbbJ

33. Glucosyltransferase I (LPS O16 antigen biosynthesis) (O16GLCT1)
   O-acetyl-rhamanosyl-N-acetylglucosamyl-undecaprenyl diphosphate + UDPglucose → Glucosyl-O-acetyl-rhamanosyl-N-acetylglucosamyl-undecaprenyl diphosphate + H+ + UDP C9H11N2O12P2  (cytosol)
   Genes: wbbK

34. Galactofuranosyltransferase (LPS O16 antigen biosynthesis) (O16GALFT)
   Glucosyl-O-acetyl-rhamanosyl-N-acetylglucosamyl-undecaprenyl diphosphate + UDP-D-galacto-1,4-furanose → Galactofuranosyl-glucosyl-O-acetyl-rhamanosyl-N-acetylglucosamyl-undecaprenyl diphosphate + H+ + UDP C9H11N2O12P2  (cytosol)
   Genes: wbbI

35. O16 antigen (flippase, cytoplasm to periplasm) (O16AUNDtpp)
   O16 antigen undecaprenyl diphosphate [cytosol] → O16 antigen undecaprenyl diphosphate [periplasm]
   Genes: rfbX

36. O16 antigen polymerase (periplasm) (O16AP1pp)
   2 O16 antigen undecaprenyl diphosphate → H+ + (O16 antigen)x2 undecaprenyl diphosphate + Undecaprenyl diphosphate  (periplasm)
   Genes: wzzB and wbbH

37. O16 antigen polymerase (periplasm) (O16AP2pp)
   (O16 antigen)x2 undecaprenyl diphosphate + O16 antigen undecaprenyl diphosphate → H+ + (O16 antigen)x3 undecaprenyl diphosphate + Undecaprenyl diphosphate  (periplasm)
   Genes: wzzB and wbbH

38. O16 antigen polymerase (periplasm) (O16AP3pp)
   (O16 antigen)x3 undecaprenyl diphosphate + O16 antigen undecaprenyl diphosphate → H+ + (O16 antigen)x4 undecaprenyl diphosphate + Undecaprenyl diphosphate  (periplasm)
   Genes: wzzB and wbbH

39. Sedoheptulose 7-phosphate isomerase (S7PI), EC 5.3.1.28
   Sedoheptulose 7-phosphate → D-Glycero-D-manno-heptose 7-phosphate  (cytosol)
   Genes: gmhA

40. D-glycero-D-manno-heptose 7-phosphate kinase (GMHEPK)
   ATP C10H12N5O13P3 + D-Glycero-D-manno-heptose 7-phosphate → ADP C10H12N5O10P2 + D-Glycero-D-manno-heptose 1,7-bisphosphate + H+  (cytosol)
   Genes: hldE

41. D-glycero-D-manno-heptose 1,7-bisphosphate phosphatase (GMHEPPA)
   D-Glycero-D-manno-heptose 1,7-bisphosphate + H2O → D-Glycero-D-manno-heptose 1-phosphate + Phosphate  (cytosol)
   Genes: gmhB

42. D-glycero-D-manno-hepose 1-phosphate adenyltransferase (GMHEPAT), EC 2.7.7.70
   ATP C10H12N5O13P3 + D-Glycero-D-manno-heptose 1-phosphate + H+ → ADP-D-glycero-D-manno-heptose + Diphosphate  (cytosol)
   Genes: hldE

43. ADP-D-glycero-D-manno-heptose epimerase (AGMHE), EC 5.1.3.20
   ADP-D-glycero-D-manno-heptose → ADP-L-glycero-D-manno-heptose  (cytosol)
   Genes: rfaD

Genes: rfaD, msbA, lptC, lptA, lptB, lptF, lptG, lpxL, lpxM, waaG, waaO, waaB, waaJ, hldE, waaP, gmhB, waaY, waaC, waaF, waaQ, waaU, kdsB, kdsC, kdsA, lpxB, waaA, waaZ, wzzB, wbbH, wbbJ, rfbX, wbbI, wbbK, eptB, gmhA, lpxK, lpxD, lpxA, acpP, lpxH, waaS, lpxC